One subsystem of EMBL GEMs Streptomyces paucisporeus CGMCC 4 2025, a genome-scale metabolic model of Streptomyces paucisporeus CGMCC 4 2025: 6 reactions and 6 genes.
The model file names no subsystems; reactions are grouped by the subsystem or pathway that their identifiers have in BiGG, VMH, KEGG or MetaCyc, so a group may be only a fragment of its pathway.

1. Lysine oxygenase, EC 1.13.12.2
   L-Lysine + O2 -> CO2 + H+ + H2O + 5-Aminopentanamide  (cytosol)
   Genes: WP_073502414.1

2. APENTAMAH, EC 3.5.1.30
   H2O + 5-Aminopentanamide -> 5-Aminopentanoate + Ammonia  (cytosol)
   Genes: WP_073502415.1

3. 5-aminopentanoate:2-oxoglutarate aminotransferase, EC 2.6.1.48
   2-Oxoglutarate + 5-Aminopentanoate <-> L-Glutamate + 5-Oxopentanoate  (cytosol)

4. Glutarate-semialdehyde:NAD+ oxidoreductase, EC 1.2.1.20
   H2O + NAD+ + 5-Oxopentanoate -> 2 H+ + NADH + Glutarate  (cytosol)
   Genes: WP_073500360.1 or WP_073502624.1

5. Glutaryl-CoA synthetase, EC 6.2.1.6
   ATP + CoA + Glutarate -> ADP + Phosphate + Glutaryl-CoA  (cytosol)
   Genes: WP_073501856.1

6. Glutaryl-CoA dehydrogenase (citosol), EC 1.3.99.7
   FAD + H+ + Glutaryl-CoA -> Crotonoyl-CoA + CO2 + FADH2  (cytosol)
   Genes: WP_073501427.1

Genes: WP_073502415.1, WP_073501856.1, WP_073501427.1, WP_073502414.1, WP_073500360.1, WP_073502624.1

Subsystem: Lysine metabolism